AGORA2 Escherichia coli KTE9: Pyrimidine synthesis
Organism: Escherichia coli KTE9
23 reactions and 22 genes.

reaction | equation | compartment | EC | gene rule | PMID
Carbamoyl-Phosphate Synthase (Glutamine-Hydrolysing) | 2 ATP + L-glutamine + Water + Bicarbonate => 2 ADP + Carbamoyl phosphate + L-glutamate + 2 proton + hydrogenphosphate | cytosol | 6.3.5.5 | 1169329.3.676_4.peg or 1169329.3.677_1.peg | -
aspartate carbamoyltransferase | L-aspartate + Carbamoyl phosphate => N-Carbamoyl-L-aspartate + proton + hydrogenphosphate | cytosol | 2.1.3.2 | 1169329.3.495_5.peg | -
Dihydroorotase | (S)-dihydroorotate + Water <=> N-Carbamoyl-L-aspartate + proton | cytosol | 3.5.2.3 | 1169329.3.1758_6.peg | -
CTP Synthase (Glutamine) | ATP + L-glutamine + Water + UTP => ADP + CTP + L-glutamate + 2 proton + hydrogenphosphate | cytosol | 6.3.4.2 | 1169329.3.3603_19.peg | -
dihydoorotic acid dehydrogenase (quinone8) | (S)-dihydroorotate + Ubiquinone-8 => Orotate + Ubiquinol-8 | cytosol | 1.3.5.2 | 1169329.3.1645_7.peg | -
Orotidine-5-phosphate pyrophosphate phosphoribosyltransferase | Orotate + 5-Phospho-alpha-D-ribose 1-diphosphate => Orotidine 5-phosphate + Diphosphate | cytosol | 2.4.2.10 | 1169329.3.4529_13.peg | -
Orotidine-5-Phosphate Decarboxylase | proton + Orotidine 5-phosphate => Carbon dioxide + UMP | cytosol | 4.1.1.23 | 1169329.3.1972_14.peg | -
dihydroorotic acid (menaquinone-8) | (S)-dihydroorotate + Menaquinone 8 => Menaquinol 8 + Orotate | cytosol | 1.3.5.2 | 1169329.3.1645_7.peg | -
Uridine Kinase (ATP:Uridine) | ATP + Uridine => ADP + proton + UMP | cytosol | 2.7.1.213, 2.7.1.48 | WCK_RS08885 or WP_001295424.1 or (WP_001578890.1 or WCK_RS05230) | -
cytidine kinase (dCTP:Cytidine) | Cytidine + dCTP => CMP + dCDP + proton | cytosol | 2.7.1.48 | WCK_RS08885 or (WP_001578890.1 or WCK_RS05230) | -
cytidine kinase (dUTP:Cytidine) | Cytidine + dUTP => CMP + dUDP + proton | cytosol | 2.7.1.48 | WCK_RS08885 or (WCK_RS05230 or WP_001578890.1) | -
cytidine kinase (dATP:Cytidine) | Cytidine + dATP => CMP + dADP + proton | cytosol | 2.7.1.48 | WCK_RS08885 or (WCK_RS05230 or WP_001578890.1) | -
cytidine kinase (dGTP:Cytidine) | Cytidine + dGTP => CMP + dGDP + proton | cytosol | 2.7.1.48 | WCK_RS08885 or (WP_001578890.1 or WCK_RS05230) | -
cytidine kinase (dTTP:Cytidine) | Cytidine + dTTP => CMP + dTDP + proton | cytosol | 2.7.1.48 | WCK_RS08885 or (WP_001578890.1 or WCK_RS05230) | -
uridine kinase (GTP:Uridine) | GTP + Uridine => GDP + proton + UMP | cytosol | 2.7.1.48 | WCK_RS08885 or WP_001295424.1 or (WCK_RS05230 or WP_001578890.1) | -
uridine kinase (ITP:Uridine) | ITP(3-) + Uridine => proton + IDP(3-) + UMP | cytosol | 2.7.1.48 | WCK_RS08885 or WP_001295424.1 or (WCK_RS05230 or WP_001578890.1) | -
uridine kinase (UTP:Uridine) | Uridine + UTP => proton + UDP + UMP | cytosol | 2.7.1.48 | WCK_RS08885 or (WCK_RS05230 or WP_001578890.1) | -
uridine kinase (dCTP:Uridine) | dCTP + Uridine => dCDP + proton + UMP | cytosol | 2.7.1.48 | WCK_RS08885 or (WP_001578890.1 or WCK_RS05230) | -
uridine kinase (dUTP:Uridine) | dUTP + Uridine => dUDP + proton + UMP | cytosol | 2.7.1.48 | WCK_RS08885 or (WCK_RS05230 or WP_001578890.1) | -
uridine kinase (dATP:Uridine) | dATP + Uridine => dADP + proton + UMP | cytosol | 2.7.1.48 | WCK_RS08885 or (WP_001578890.1 or WCK_RS05230) | -
uridine kinase (dGTP:Uridine) | dGTP + Uridine => dGDP + proton + UMP | cytosol | 2.7.1.48 | WCK_RS08885 or (WP_001578890.1 or WCK_RS05230) | -
uridine kinase (dTTP:Uridine) | dTTP + Uridine => dTDP + proton + UMP | cytosol | 2.7.1.48 | WCK_RS08885 or (WCK_RS05230 or WP_001578890.1) | -
yUMP synthetase | alpha-D-Ribose 5-phosphate + uracil <=> Water + Pseudouridine 5-phosphate | cytosol | 4.2.1.70 | (WCK_RS03275 and WCK_RS07610) or (WCK_RS13810 and (WCK_RS06075 or WP_000079112.1) and WCK_RS13250 and WCK_RS08270 and WCK_RS19140 and (WP_000846342.1 or WCK_RS14055)) | -